2702.148 (emmamglass/bacterialvaginosis_interactions): Thiamine metabolism
Organism: Gardnerella vaginalis
7 reactions and 5 genes.
The model file names no subsystems; reactions are grouped by the subsystem or pathway that their identifiers have in BiGG, VMH, KEGG or MetaCyc, so a group may be only a fragment of its pathway.
Gene identifiers with a prefix, such as gva:HMPREF0424_1158, appear to be sequence matches in KEGG and can belong to other species.

1. Hydroxyethylthiazole Kinase (rxn31983_c), EC 2.7.1.50
   4-Methyl-5--2-hydroxyethyl-thiazole + ATP <-> 4-Methyl-5--2-phosphoethyl-thiazole + ADP + H+  (cytosol)
   Genes: gva:HMPREF0424_1158

2. glycine oxidase (rxn07295_c), EC 1.4.3.19
   Glycine -> Iminoglycine + 2 H+  (cytosol)
   Genes: gva:HMPREF0424_1286

3. Hydroxymethylpyrimidine Kinase (Phosphorylating) (rxn28046_c), EC 2.7.1.49
   Toxopyrimidine + ATP <-> ADP + H+ + 4-Amino-5-phosphomethyl-2-methylpyrimidine  (cytosol)
   Genes: gva:HMPREF0424_1159

4. Hydroxymethylpyrimidine Phosphokinase (rxn28109_c), EC 2.7.4.7
   4-Amino-5-phosphomethyl-2-methylpyrimidine + ATP <-> 4-Amino-2-methyl-5-diphosphomethylpyrimidine + ADP  (cytosol)
   Genes: gva:HMPREF0424_1159

5. Rxnqt-4191.D (rxn33098_c), EC 3.1.3.-, 3.1.3.100, 3.1.3.2
   Thiamine phosphate + H2O -> Thiamin + Phosphate + H+  (cytosol)
   Genes: psuu:Psuf_007680

6. Thiamine Pyrophosphokinase (rxn32226_c), EC 2.7.6.2
   ATP + Thiamin <-> AMP + TPP + H+  (cytosol)
   Genes: gva:HMPREF0424_0473

7. Thiamin Diphosphate Phosphohydrolase (rxn31790_c), EC 3.6.1.15
   H2O + TPP <-> Phosphate + H+ + Thiamine phosphate  (cytosol)
   Genes: psuu:Psuf_007680